model_Cauris2020 (icakin/Candidas): Pantothenate and CoA biosynthesis
Organism: an organism or community that the file does not name
18 reactions and 23 genes.

1. L-Aspartate => beta-Alanine + CO2 (R00489__cyto), EC 4.1.1.15, 4.1.1.11
   C00049_L-Aspartate => C00099_beta-Alanine + C00011  (cytoplasmic)
   Genes: XP_085453922.1 or XP_085454568.1

2. ATP + (R)-Pantoate + beta-Alanine => AMP + Diphosphate + Pantothenate (R02473__cyto), EC 6.3.2.1
   C00002_ATP + C00522_(R)-Pantoate + C00099_beta-Alanine => C00020_AMP + C00864_Pantothenate + C00013_Diphosphate  (cytoplasmic)
   Genes: XP_085455757.1

3. Dephospho-CoA + H2O <=> Pantetheine 4'-phosphate + AMP (R03036__cyto), EC 3.6.1.9
   C00882_Dephospho-CoA + C00001 <=> C01134_Pantetheine 4'-phosphate + C00020_AMP  (cytoplasmic)
   Genes: XP_085450966.1 or XP_085451333.1 or XP_085451775.1 or XP_085452160.1

4. ATP + Pantetheine <=> ADP + Pantetheine 4'-phosphate (R02971__cyto), EC 2.7.1.34, 2.7.1.33
   C00831_Pantetheine + C00002_ATP <=> C00008_ADP + C01134_Pantetheine 4'-phosphate  (cytoplasmic)
   Genes: XP_085451463.1

5. ATP + Pantothenate <=> ADP + D-4'-Phosphopantothenate (R03018__cyto), EC 2.7.1.33
   C00002_ATP + C00864_Pantothenate <=> C00008_ADP + C03492_D-4'-Phosphopantothenate  (cytoplasmic)
   Genes: XP_085451463.1

6. ATP + N-((R)-Pantothenoyl)-L-cysteine <=> ADP + (R)-4'-Phosphopantothenoyl-L-cysteine (R04391__cyto), EC 2.7.1.33
   C04079_N-((R)-Pantothenoyl)-L-cysteine + C00002_ATP <=> C04352_(R)-4'-Phosphopantothenoyl-L-cysteine + C00008_ADP  (cytoplasmic)
   Genes: XP_085451463.1

7. (R)-4'-Phosphopantothenoyl-L-cysteine => Pantetheine 4'-phosphate + CO2 (R03269__cyto), EC 4.1.1.36
   C04352_(R)-4'-Phosphopantothenoyl-L-cysteine => C01134_Pantetheine 4'-phosphate + C00011  (cytoplasmic)
   Genes: XP_085454246.1 or XP_085455166.1

8. ATP + Pantetheine 4'-phosphate => Diphosphate + Dephospho-CoA (R03035__cyto), EC 2.7.7.3
   C01134_Pantetheine 4'-phosphate + C00002_ATP => C00882_Dephospho-CoA + C00013_Diphosphate  (cytoplasmic)
   Genes: XP_085453599.1 or XP_085454578.1 or XP_085454978.1

9. ATP + Dephospho-CoA => ADP + CoA (R00130__cyto), EC 2.7.1.24
   C00882_Dephospho-CoA + C00002_ATP => C00008_ADP + C00010_CoA  (cytoplasmic)
   Genes: XP_085455433.1

10. CTP + D-4'-Phosphopantothenate + L-Cysteine => CMP + Diphosphate + (R)-4'-Phosphopantothenoyl-L-cysteine (R04231__cyto), EC 6.3.2.5
   C00097_L-Cysteine + C03492_D-4'-Phosphopantothenate + C00063_CTP => C04352_(R)-4'-Phosphopantothenoyl-L-cysteine + C00055_CMP + C00013_Diphosphate  (cytoplasmic)

11. (R)-Pantoate + NADP+ <=> 2-Dehydropantoate + NADPH + H+ (R02472__mito), EC 1.1.1.169
   C00522_(R)-Pantoate + C00006_NADP+ <=> C00005_NADPH + C00080_H+ + C00966_2-Dehydropantoate  (mitochondria)
   Genes: XP_085453797.1 or XP_085454154.1 or XP_085455432.1

12. 2-Oxoglutarate + L-Valine <=> L-Glutamate + 3-Methyl-2-oxobutanoic acid (R01214__mito), EC 2.6.1.6, 2.6.1.42
   C00026_2-Oxoglutarate + C00183_L-Valine <=> C00025_L-Glutamate + C00141_3-Methyl-2-oxobutanoic acid  (mitochondria)
   Genes: XP_085450552.1

13. 2-Oxoglutarate + L-Valine <=> L-Glutamate + 3-Methyl-2-oxobutanoic acid (R01214__cyto), EC 2.6.1.42, 2.6.1.6
   C00183_L-Valine + C00026_2-Oxoglutarate <=> C00141_3-Methyl-2-oxobutanoic acid + C00025_L-Glutamate  (cytoplasmic)
   Genes: XP_085450552.1

14. H2O + 5,10-Methylenetetrahydrofolate + 3-Methyl-2-oxobutanoic acid <=> Tetrahydrofolate + 2-Dehydropantoate (R01226__cyto), EC 2.1.2.11
   C00143_5,10-Methylenetetrahydrofolate + C00141_3-Methyl-2-oxobutanoic acid + C00001 <=> C00101_Tetrahydrofolate + C00966_2-Dehydropantoate  (cytoplasmic)
   Genes: XP_085454272.1

15. (R)-Pantoate + NADP+ <=> 2-Dehydropantoate + NADPH + H+ (R02472__cyto), EC 1.1.1.169
   C00522_(R)-Pantoate + C00006_NADP+ <=> C00005_NADPH + C00966_2-Dehydropantoate + C00080_H+  (cytoplasmic)
   Genes: XP_085453797.1 or XP_085454154.1 or XP_085455432.1

16. NADPH + H+ + (S)-2-Acetolactate => NADP+ + (R)-2,3-Dihydroxy-3-methylbutanoate (R04439__cyto), EC 1.1.1.86
   C00005_NADPH + C00080_H+ + C06010_(S)-2-Acetolactate => C04272_(R)-2,3-Dihydroxy-3-methylbutanoate + C00006_NADP+  (cytoplasmic)
   Genes: XP_085455120.1

17. (R)-2,3-Dihydroxy-3-methylbutanoate => H2O + 3-Methyl-2-oxobutanoic acid (R04441__cyto), EC 4.2.1.9
   C04272_(R)-2,3-Dihydroxy-3-methylbutanoate => C00141_3-Methyl-2-oxobutanoic acid + C00001  (cytoplasmic)
   Genes: XP_085452854.1

18. 2 Pyruvate => CO2 + (S)-2-Acetolactate (R00226__cyto), EC 2.2.1.6
   2 C00022_Pyruvate => C06010_(S)-2-Acetolactate + C00011  (cytoplasmic)
   Genes: XP_085451024.1 or XP_085454339.1

Genes: XP_085453922.1, XP_085454568.1, XP_085450966.1, XP_085451333.1, XP_085451775.1, XP_085452160.1, XP_085451463.1, XP_085455757.1, XP_085453797.1, XP_085454154.1, XP_085455432.1, XP_085454246.1, XP_085455166.1, XP_085453599.1, XP_085454578.1, XP_085454978.1, XP_085454272.1, XP_085450552.1, XP_085452854.1, XP_085455433.1, XP_085451024.1, XP_085454339.1, XP_085455120.1